CA2 (SystemsBioinformatics/pub-data): Glutamate metabolism
Organism: Pseudomonas putida KT2440
7 reactions and 12 genes.
The model file names no subsystems; reactions are grouped by the subsystem or pathway that their identifiers have in BiGG, VMH, KEGG or MetaCyc, so a group may be only a fragment of its pathway.

- ATP + L-Glutamate + Ammonium => ADP + Phosphate + H+ + L-Glutamine in the cytosol. Glutamine synthetase (EC 6.3.1.2), encoded by PP_4399 or PP_5046 or PP_5299. MetaNetX (MNX) Equation: MNXR82966
- H2O + L-Glutamine => L-Glutamate + Ammonium in the cytosol. Glutaminase (EC 6.3.5.5), encoded by PP_1160 or PP_2453. MetaNetX (MNX) Equation: MNXR82967
- L-Glutamate + H+ => CO2 + 4-Aminobutanoate in the cytosol. Glutamate Decarboxylase (EC 4.1.1.15), encoded by PP_0567. BioCyc: META:GLUTDECARBOX-RXN
BioPath Reaction: RXN01408
MetaNetX (MNX) Equation: MNXR31600
RHEA: 17785;17786;17787;17788
KEGG Reaction: R00261
- L-Glutamate + H2O + NAD+ => Ammonium + H+ + NADH + 2-Oxoglutarate in the cytosol. Glutamate dehydrogenase  NAD (EC 1.4.1.4), encoded by PP_2080. MetaNetX (MNX) Equation: MNXR82979
- L-Glutamate + H2O + NADP+ <=> Ammonium + H+ + NADPH + 2-Oxoglutarate in the cytosol. Glutamate dehydrogenase (NADP) (EC 1.4.1.4), encoded by PP_0675. MetaNetX (MNX) Equation: MNXR82980
- H+ + NADH + 2-Oxoglutarate + L-Glutamine => 2 L-Glutamate + NAD+ in the cytosol. Glutamate synthase  NADH2 (EC 1.4.1.14), encoded by PP_0269. BioCyc: META:GLUTAMATE-SYNTHASE-NADH-RXN
MetaNetX (MNX) Equation: MNXR31608
KEGG Reaction: R00093
RHEA: 13753;13754;13755;13756
UniPathway Reaction: UCR00093;UER00690
- H+ + NADPH + 2-Oxoglutarate + L-Glutamine => 2 L-Glutamate + NADP+ in the cytosol. Glutamate synthase (NADPH) (EC 1.4.1.13), encoded by PP_4037 or (PP_5075 and PP_5076). BioCyc: META:GLUTAMATESYN-RXN
BioPath Reaction: RXN00859
MetaNetX (MNX) Equation: MNXR31609
KEGG Reaction: R00114
RHEA: 15501;15502;15503;15504
UniPathway Reaction: UCR00114;UER00689